Inositol phosphate metabolism - Acinetobacter baumannii BJAB0868
KEGG pathway abaj00562
Organism: Acinetobacter baumannii BJAB0868 (Prokaryotes > Bacteria > other Gammaproteobacteria > Acinetobacter)
The steps and any description are KEGG's general ones. This genome's genes are matched to them by orthology.
Only part of this genome's gene assignments is listed here.
Class: Metabolism > Carbohydrate metabolism

## Reactions
  1D-myo-Inositol 3-phosphate => myo-Inositol. 1D-myo-Inositol 3-phosphate + H2O <=> myo-Inositol + Orthophosphate (R01187, EC 3.1.3.25). Catalysed by myo-inositol-1(or 4)-monophosphatase: BJAB0868_03351.
  1-Phosphatidyl-D-myo-inositol => Inositol 1-phosphate. 1-Phosphatidyl-D-myo-inositol + H2O <=> Inositol 1-phosphate + 1,2-Diacyl-sn-glycerol (R03332, EC 3.1.4.3). Catalysed by phospholipase C: BJAB0868_00081, BJAB0868_02287.
  Inositol 1-phosphate => myo-Inositol. Inositol 1-phosphate + H2O <=> myo-Inositol + Orthophosphate (R01185, EC 3.1.3.25). Catalysed by myo-inositol-1(or 4)-monophosphatase: BJAB0868_03351.
  3-Oxopropanoate => Acetyl-CoA. 3-Oxopropanoate + CoA + NAD+ <=> Acetyl-CoA + CO2 + NADH + H+ (R00705, EC 1.2.1.18, 1.2.1.27). Catalysed by malonate-semialdehyde dehydrogenase (acetylating) / methylmalonate-semialdehyde dehydrogenase: BJAB0868_00145, BJAB0868_02477, BJAB0868_02655.
  3-Oxopropanoate => Acetyl-CoA. 3-Oxopropanoate + CoA + NADP+ <=> Acetyl-CoA + CO2 + NADPH + H+ (R00706, EC 1.2.1.18). Catalysed by malonate-semialdehyde dehydrogenase (acetylating) / methylmalonate-semialdehyde dehydrogenase: BJAB0868_00145, BJAB0868_02477, BJAB0868_02655.
  Glycerone phosphate => D-Glyceraldehyde 3-phosphate. D-Glyceraldehyde 3-phosphate <=> Glycerone phosphate (R01015, EC 5.3.1.1). Catalysed by triosephosphate isomerase (TIM): BJAB0868_00393.
  myo-Inositol 4-phosphate => myo-Inositol. myo-Inositol 4-phosphate + H2O <=> myo-Inositol + Orthophosphate (R01186, EC 3.1.3.25). Catalysed by myo-inositol-1(or 4)-monophosphatase: BJAB0868_03351.
